Glycine, serine and threonine metabolism in an organism or community that the file does not name
Subsystem of 1496.3072.PATRIC.KEGGprot.bhi (csbl/cdifficile_diet_interactions), a genome-scale metabolic model of an organism or community that the file does not name. It holds 20 reactions and 32 genes.
The model file names no subsystems; reactions are grouped by the subsystem or pathway that their identifiers have in BiGG, VMH, KEGG or MetaCyc, so a group may be only a fragment of its pathway.
Identifiers like hsw:Hsw_PA0101 are KEGG genes, often of other species, which seem to stand in for this genome's matching genes.

- L-Homoserine + ATP -> ADP + H+ + O-Phospho-L-homoserine in the cytosol. ATP:L-homoserine O-phosphotransferase (EC 2.7.1.39), encoded by hsw:Hsw_PA0101 or cdc:CD196_1983.
- O-Phospho-L-homoserine + H2O -> Phosphate + L-Threonine in the cytosol. O-Phospho-L-homoserine phospho-lyase (adding water) (EC 4.2.3.1, 4.2.99.2), encoded by bcg:BCG9842_B3356 or cdc:CD196_1982.
- NAD + L-Threonine <-> L-2-Amino-acetoacetate + NADH + H+ in the cytosol. L-Threonine:NAD+ oxidoreductase (EC 1.1.1.103), encoded by fek:C1H87_02770.
- L-Threonine <-> Glycine + Acetaldehyde in the cytosol. Threonine Aldolase (EC 4.1.2.5), encoded by cdc:CD196_2431.
- L-Glutamate + Glyoxalate <-> 2-Oxoglutarate + Glycine in the cytosol. Glycine Transaminase (EC 2.6.1.4, 2.6.1.44), encoded by cex:CSE_12940 or pcl:Pcal_1612.
- L-Glutamate + L-Aspartate4-semialdehyde <-> L-2,4-Diaminobutyrate + 2-Oxoglutarate in the cytosol. L-2,4-diaminobutyrate:2-oxoglutarate 4-aminotransferase (EC 2.6.1.-, 2.6.1.76), encoded by pbh:AAW51_2718.
- L-Serine + Glyoxalate <-> Hydroxypyruvate + Glycine in the cytosol. Serine--Glyoxylate Aminotransferase (EC 2.6.1.45), encoded by cex:CSE_12940 or pcl:Pcal_1612.
- L-Allothreonine <-> Glycine + Acetaldehyde in the cytosol. Rxn0-5234.M.Chlamyexp.L-Allo-Threonine (EC 4.1.2.48, 4.1.2.49, 4.1.2.5), encoded by cdc:CD196_2431.
- L-Serine + Tetrahydrofolate <-> H2O + Glycine + 5-10-Methylenetetrahydrofolate in the cytosol. 5,10-Methylenetetrahydrofolate:glycine hydroxymethyltransferase (EC 2.1.2.1), encoded by cdf:CD630_28340 or cdc:CD196_2568.
- Pyruvate + L-Serine <-> L-Alanine + Hydroxypyruvate in the cytosol. Serine--Pyruvate Aminotransferase (EC 2.6.1.51), encoded by cex:CSE_12940 or pcl:Pcal_1612.
- Ectoine + H2O <-> (2S)-2-acetamido-4-aminobutanoate in the cytosol. R09800 (EC 3.5.4.44), encoded by bkw:BkAM31D_11445 or amt:Amet_1194 or keb:GXN75_13265 or bco:Bcell_3360.
- ATP + L-Aspartate <-> ADP + 4-Phospho-L-aspartate in the cytosol. Aspartate Kinase (EC 2.7.2.4), encoded by cdf:CD630_20540 or cdc:CD196_1185.
- 4-Phospho-L-aspartate + NADPH + H+ <-> L-Aspartate4-semialdehyde + NADP + Phosphate in the cytosol. Aspartate-Semialdehyde Dehydrogenase (EC 1.2.1.11), encoded by kci:CKCE_0405 or cdf:CD630_32240.
- NAD + L-Homoserine <-> NADH + H+ + L-Aspartate4-semialdehyde in the cytosol. Homoserine Dehydrogenase (EC 1.1.1.3), encoded by cfu:CFU_2457 or cdc:CD196_1502 or cdc:CD196_1025.
- NADP + L-Homoserine <-> NADPH + H+ + L-Aspartate4-semialdehyde in the cytosol. Homoserine Dehydrogenase (EC 1.1.1.3), encoded by cfu:CFU_2457 or cdc:CD196_1502 or cdc:CD196_1025.
- NAD + 3-Phosphoglycerate <-> 3-Phosphonooxypyruvate + NADH + H+ in the cytosol. Phosphoglycerate Dehydrogenase (EC 1.1.1.95), encoded by cdf:CD630_09950 or lku:APS55_04210.
- D-Serine -> NH3 + Pyruvate in the cytosol. D-Serine Ammonia-Lyase (EC 4.3.1.18), encoded by ppr:PBPRA1270.
- phosphoserine + H2O -> Phosphate + L-Serine in the cytosol. L-O-Phosphoserine phosphohydrolase (EC 3.1.3.3), encoded by pdc:CDIF630_02014 or fpl:Ferp_0598.
- L-Serine -> NH3 + Pyruvate in the cytosol. L-Serine Ammonia-Lyase (EC 4.2.1.13, 4.3.1.17, 4.3.1.19), encoded by cdf:CD630_25140 or cdf:CD630_32220.
- Creatine + H2O -> Sarcosine + Urea in the cytosol. Creatine amidinohydrolase (EC 3.5.3.3), encoded by apm:HIMB5_00002710 or mamo:A6B35_32655 or cfn:CFAL_02435.

Genes: fek:C1H87_02770, bcg:BCG9842_B3356, cdc:CD196_1982, hsw:Hsw_PA0101, cdc:CD196_1983, kci:CKCE_0405, cdf:CD630_32240, cex:CSE_12940, pcl:Pcal_1612, cdf:CD630_25140, cdf:CD630_32220, bkw:BkAM31D_11445, amt:Amet_1194, keb:GXN75_13265, bco:Bcell_3360, cdf:CD630_20540, cdc:CD196_1185, cdc:CD196_2431, cdf:CD630_28340, cdc:CD196_2568, cfu:CFU_2457, cdc:CD196_1502, cdc:CD196_1025, cdf:CD630_09950, lku:APS55_04210, pbh:AAW51_2718, ppr:PBPRA1270, pdc:CDIF630_02014, fpl:Ferp_0598, apm:HIMB5_00002710, mamo:A6B35_32655, cfn:CFAL_02435